One subsystem of 1950410.0 (lanl/friendlyNets), a genome-scale metabolic model of Bacteroidales bacterium UBA1458: 13 reactions and 12 genes.
The model file names no subsystems; reactions are grouped by the subsystem or pathway that their identifiers have in BiGG, VMH, KEGG or MetaCyc, so a group may be only a fragment of its pathway.

reaction | equation | compartment | EC | gene rule | PMID
UDP-glucose:NAD+ 6-oxidoreductase | UDP-glucose + H2O + 2 NAD <-> UDPglucuronate + 2 NADH + 3 H+ | cytosol | 1.1.1.22 | MDA3822445.1 or MDA3821764.1 | -
ATP:D-ribulose 5-phosphotransferase | D-Ribulose + ATP -> ADP + H+ + D-Ribulose5-phosphate | cytosol | 2.7.1.16, 2.7.1.47 | MDA3823622.1 | -
5-Dehydro-4-deoxy-D-glucuronate ketol-isomerase | 5-Dehydro-4-deoxy-D-glucuronate <-> 2,5-Diketo-3-deoxy-D-gluconate | cytosol | 5.3.1.17 | MDA3823512.1 | -
2-Dehydro-3-deoxy-D-gluconate:NAD+ 5-oxidoreductase | 2-keto-3-deoxygluconate + NAD <-> NADH + H+ + 2,5-Diketo-3-deoxy-D-gluconate | cytosol | 1.1.1.125, 1.1.1.127 | MDA3824285.1 | -
L-Arabinose aldose-ketose-isomerase | L-Arabinose <-> L-Ribulose | cytosol | 5.3.1.4 | MDA3823620.1 | -
ATP:L-ribulose 5-phosphotransferase | ATP + L-Ribulose -> ADP + H+ + L-ribulose-5-phosphate | cytosol | 2.7.1.16 | MDA3823622.1 | -
L-ribulose-5-phosphate 4-epimerase | L-ribulose-5-phosphate <-> D-Xylulose5-phosphate | cytosol | 5.1.3.4 | MDA3823621.1 | -
D-Galacturonate aldose-ketose-isomerase | D-Galacturonate <-> D-Tagaturonate | cytosol | 5.3.1.12 | MDA3822598.1 | -
D-Galacturonate aldose-ketose-isomerase | galacturonate <-> D-Tagaturonate | cytosol | 5.3.1.12 | MDA3822598.1 | -
ATP:L-xylulose 1-phosphotransferase | L-Lyxulose + ATP -> L-Xylulose 1-phosphate + ADP + H+ | cytosol | 2.7.1.5 | MDA3823404.1 | -
D-Mannonate:NAD+ 5-oxidoreductase | D-Mannonate + NAD <-> D-Fructuronate + NADH + H+ | cytosol | 1.1.1.57 | MDA3822601.1 or MDA3823148.1 | -
D-glucuronate aldose-ketose-isomerase | Glucuronate <-> D-Fructuronate | cytosol | 5.3.1.12 | MDA3822598.1 | -
L-lyxose aldose-ketose-isomerase | L-Lyxulose <-> L-Lyxose | cytosol | 5.3.1.- | MDA3823335.1 | -

Subsystem: Pentose and glucuronate interconversions